AGORA2 Helicobacter pylori Hp P 13: Pyrimidine catabolism
Organism: Helicobacter pylori Hp P 13
7 reactions and 6 genes.
Reactions are grouped by the subsystem they have in other AGORA2 strains.

- 2-Deoxy-5-hydroxymethylcytidine-5-diphosphate + ATP <=> 2-Deoxy-5-hydroxymethylcytidine-5-triphosphate + ADP in the cytoplasm. ATP:2-deoxy-5-hydroxymethylcytidine-5-diphosphate phosphotransferase, encoded by WP_000813764.1.
- Cytidine + H2O + H+ => Ammonium + Uridine in the cytoplasm. Cytidine Deaminase (EC 3.5.4.5), encoded by DV49_RS06780.
- Deoxycytidine + H2O + H+ => Deoxyuridine + Ammonium in the cytoplasm. Deoxycytidine Deaminase (EC 3.5.4.5), encoded by DV49_RS06780.
- dUTP + H2O => dUMP + H+ + Diphosphate in the cytoplasm. DUTP Diphosphatase (EC 3.6.1.-, 3.6.1.23, 3.6.1.9), encoded by DV49_RS08185 or WP_000694140.1.
- dUMP + H2O => Deoxyuridine + phosphate in the cytoplasm. 5-Nucleotidase (dUMP) (EC 3.1.3.5, 3.1.3.89), encoded by DV49_RS08500.
- 5,6-dihydrouracil + NAD+ => H+ + NADH + uracil in the cytoplasm. 5, 6-Dihydrouracil:NAD+ Oxidoreductase (EC 1.3.1.1), encoded by WP_001899059.1.
- H+ + NADH + Thymine => 5,6-dihydrothymine + NAD+ in the cytoplasm. 5, 6-Dihydrothymine:NAD+ Oxidoreductase (EC 1.3.1.1), encoded by WP_001899059.1.